bin_31_metaspades (gzampieri/coco_paper): Glycine and Serine Metabolism
Organism: an organism or community that the file does not name
7 reactions and 5 genes.
The model file names no subsystems; reactions are grouped by the subsystem or pathway that their identifiers have in BiGG, VMH, KEGG or MetaCyc, so a group may be only a fragment of its pathway.

- L-Alanine + Glyoxylate ⇌ Glycine + Pyruvate in the cytosol. Alanine glyoxylate aminotransferase  irreversible (EC 2.6.1.44), encoded by bin_31_metaspades__18_23.
- L-Serine + 5,6,7,8-Tetrahydrofolate ⇌ Glycine + H2O + 5,10-Methylenetetrahydrofolate in the cytosol. Glycine hydroxymethyltransferase, reversible (EC 2.1.2.1), encoded by bin_31_metaspades__20_17.
- Acetyl-CoA + Glycine ⇌ L-2-Amino-3-oxobutanoate + Coenzyme A in the cytosol. Glycine C-acetyltransferase (EC 2.3.1.37), no gene assigned.
- ATP + (R)-Glycerate → D-Glycerate 2-phosphate + ADP + H+ in the cytosol. Glycerate kinase (EC 2.7.1.31), encoded by bin_31_metaspades__177_3.
- 3-Phospho-D-glycerate + Nicotinamide adenine dinucleotide → 3-Phosphohydroxypyruvate + H+ + Nicotinamide adenine dinucleotide - reduced in the cytosol. Phosphoglycerate dehydrogenase (EC 1.1.1.95), encoded by bin_31_metaspades__18_24.
- 3-Phosphohydroxypyruvate + L-Glutamate → 2-Oxoglutarate + O-Phospho-L-serine in the cytosol. Phosphoserine transaminase (EC 2.6.1.52), no gene assigned.
- H2O + O-Phospho-L-serine → Phosphate + L-Serine in the cytosol. Phosphoserine phosphatase (L-serine) (EC 3.1.3.3), encoded by bin_31_metaspades__4_20.